Riboflavin metabolism in Haemophilus parainfluenzae (metagenomic species pangenome msp_0881)
Subsystem of Gut microbiome atlas model msp_0881, a genome-scale metabolic model of Haemophilus parainfluenzae (metagenomic species pangenome msp_0881). It holds 10 reactions.
The model file names no subsystems; reactions are grouped by the subsystem or pathway that their identifiers have in BiGG, VMH, KEGG or MetaCyc, so a group may be only a fragment of its pathway.

- 3 H2O + GTP => PPi + Formate + H+ + 2,5-Diamino-6-(5'-phosphoribosylamino)-4-pyrimidineone in the cytosol. GTP 7,8-8,9-dihydrolase (pyrophosphate-forming) (EC 3.5.4.25), no gene assigned.
- H2O + H+ + 2,5-Diamino-6-(5'-phosphoribosylamino)-4-pyrimidineone => NH3 + 5-Amino-6--5-phosphoribosylaminouracil in the cytosol. 2,5-Diamino-6-hydroxy-4-(5-phosphoribosylamino)-pyrimidine (EC 3.5.4.26), no gene assigned.
- NADPH + H+ + 5-Amino-6--5-phosphoribosylaminouracil => NADP + 5-Amino-6--5-phosphoribitylaminouracil in the cytosol. 5-amino-6-(5-phosphoribitylamino)uracil:NADP+ 1'-oxidoreductase (EC 1.1.1.193), no gene assigned.
- H2O + 5-Amino-6--5-phosphoribitylaminouracil => Phosphate + H+ + 4--1-D-Ribitylamino-5-aminouracil in the cytosol. pyrimidine phosphatase (EC 3.1.3.-), no gene assigned.
- 4--1-D-Ribitylamino-5-aminouracil + 3-4-dihydroxy-2-butanone4-phosphate <=> 2 H2O + Phosphate + H+ + 6-7-Dimethyl-8--1-D-ribityllumazine in the cytosol. 6,7-Dimethyl-8-(1-D-ribityl)lumazine:6,7-dimethyl-8-(1-D-ribityl) (EC 2.5.1.9), no gene assigned.
- 2 6-7-Dimethyl-8--1-D-ribityllumazine => Riboflavin + 4--1-D-Ribitylamino-5-aminouracil in the cytosol. 6,7-Dimethyl-8-(1-D-ribityl)lumazine:6,7-dimethyl-8-(1-D-ribityl) (EC 2.5.1.9), no gene assigned.
- ATP + Riboflavin => ADP + FMN in the cytosol. ATP:riboflavin 5'-phosphotransferase (EC 2.7.1.26), no gene assigned.
- ATP + FMN => PPi + FAD in the cytosol. ATP:FMN adenylyltransferase (EC 2.7.7.2), no gene assigned.
- H2O + FMN => Phosphate + H+ + Riboflavin in the cytosol. Riboflavin-5-phosphate phosphohydrolase (acid optimum) (EC 3.1.3.2), no gene assigned.
- D-Ribulose5-phosphate => Formate + H+ + 3-4-dihydroxy-2-butanone4-phosphate in the cytosol. 3,4-Dihydroxy-2-butanone 4-phosphate synthase (EC 4.1.99.12), no gene assigned.